Cardiolipin Biosynthesis CL(16:0/18:0/16:0/22:6(4Z,7Z,10Z,13Z,16Z,19Z)) (SMP0077306, PW078322)

Organism: Bos taurus
Category: Metabolic
Propagated by homology from PW027986

Description
Cardiolipin (CL) is an important component of the inner mitochondrial membrane where it constitutes about 20% of the total lipid composition. It is essential for the optimal function of numerous enzymes that are involved in mitochondrial energy metabolism. (Wikipedia) Cardiolipin biosynthesis occurs mainly in the mitochondria, but there also exists an alternative synthesis route for CDP-diacylglycerol that takes place in the endoplasmic reticulum. This second route may supplement this pathway. All membrane-localized enzymes are coloured dark green in the image. First, dihydroxyacetone phosphate (or glycerone phosphate) from glycolysis is used by the cytosolic enzyme glycerol-3-phosphate dehydrogenase [NAD(+)] to synthesize sn-glycerol 3-phosphate. Second, the mitochondrial outer membrane enzyme glycerol-3-phosphate acyltransferase esterifies an acyl-group to the sn-1 position of sn-glycerol 3-phosphate to form 1-acyl-sn-glycerol 3-phosphate (lysophosphatidic acid or LPA). Third, the enzyme 1-acyl-sn-glycerol-3-phosphate acyltransferase converts LPA into phosphatidic acid (PA or 1,2-diacyl-sn-glycerol 3-phosphate) by esterifying an acyl-group to the sn-2 position of the glycerol backbone. PA is then transferred to the inner mitochondrial membrane to continue cardiolipin synthesis. Fourth, magnesium-dependent phosphatidate cytidylyltransferase catalyzes the conversion of PA into CDP-diacylglycerol. Fifth, CDP-diacylglycerol--glycerol-3-phosphate 3-phosphatidyltransferase synthesizes phosphatidylglycerophosphate (PGP). Sixth, phosphatidylglycerophosphatase and protein-tyrosine phosphatase dephosphorylates PGP to form phosphatidylglycerol (PG). Last, cardiolipin synthase catalyzes the synthesis of cardiolipin by transferring a phosphatidyl group from a second CDP-diacylglycerol to PG. It requires a divalent metal cation cofactor.

Proteins
Glycerol-3-phosphate dehydrogenase [NAD(+)], cytoplasmic (GPD1, Q5EA88); Phosphatidate cytidylyltransferase 2 (CDS2, A0JNC1); Dihydroxyacetone phosphate acyltransferase (GNPAT, A4IF87); CDP-diacylglycerol--glycerol-3-phosphate 3-phosphatidyltransferase, mitochondrial (PGS1, Q2KJ28); CRLS1 protein (CRLS1, A5PJS7); Protein tyrosine phosphatase, mitochondrial 1 (PTPMT1, Q2NKZ7); 1-acyl-sn-glycerol-3-phosphate acyltransferase delta (AGPAT4, Q5E9R2)

Metabolites
CDP-DG(16:0/18:0); CDP-DG(16:0/22:6(4Z,7Z,10Z,13Z,16Z,19Z)); CL(16:0/18:0/16:0/22:6(4Z,7Z,10Z,13Z,16Z,19Z)); Coenzyme A; Cytidine monophosphate; Cytidine triphosphate; Dihydroxyacetone phosphate; Glycerol 3-phosphate; Hydrogen Ion; LPA(16:0/0:0); NAD; NADH; PA(16:0/18:0); PG(16:0/18:0); PGP(16:0/18:0); Palmityl-CoA; Phosphate; Pyrophosphate; Stearoyl-CoA; Water

Reactions and transport
1. NADH + Dihydroxyacetone phosphate + Hydrogen Ion => NAD + Glycerol 3-phosphate; catalyst: Glycerol-3-phosphate dehydrogenase [NAD(+)], cytoplasmic (GPD1)
2. Palmityl-CoA + Glycerol 3-phosphate => Coenzyme A + LPA(16:0/0:0); catalyst: Dihydroxyacetone phosphate acyltransferase (GNPAT)
3. Stearoyl-CoA + LPA(16:0/0:0) => Coenzyme A + PA(16:0/18:0); catalyst: 1-acyl-sn-glycerol-3-phosphate acyltransferase delta (AGPAT4)
4. Transport: PA(16:0/18:0) [Mitochondrial Outer Membrane] => PA(16:0/18:0) [Mitochondrial Inner Membrane]
5. Cytidine triphosphate + PA(16:0/18:0) => CDP-DG(16:0/18:0) + Pyrophosphate; catalyst: Phosphatidate cytidylyltransferase 2 (CDS2); EC 2.7.7.41
6. CDP-DG(16:0/18:0) + Glycerol 3-phosphate => Cytidine monophosphate + PGP(16:0/18:0); catalyst: CDP-diacylglycerol--glycerol-3-phosphate 3-phosphatidyltransferase, mitochondrial (PGS1); EC 2.7.8.5
7. Water + PGP(16:0/18:0) => PG(16:0/18:0) + Phosphate; catalyst: Protein tyrosine phosphatase, mitochondrial 1 (PTPMT1)
8. CDP-DG(16:0/22:6(4Z,7Z,10Z,13Z,16Z,19Z)) + PG(16:0/18:0) => CL(16:0/18:0/16:0/22:6(4Z,7Z,10Z,13Z,16Z,19Z)) + Cytidine monophosphate; catalyst: CRLS1 protein (CRLS1)

Linked pathways
Glycolysis via Dihydroxyacetone phosphate

References
PMID 22409430